Organism: Saccharomyces cerevisiae
Category: Metabolic

## Description
The biosynthesis of cardiolipin (CL) begins in the endoplasmic reticulum. Glycerone phosphate interacts with an NADPH resulting in the release of NADP and glycerol 3-phosphate. Glycerol 3-phosphate reacts with glycerol-3-phosphate O-acyltransferase resulting in the release of 1-acyl-sn-glycerol 3-phosphate (lysophosphatidic acid or LysoPA). The resulting compound reacts with an acyl-CoA via lysophosphatidate acyltransferase, resulting in the release of a phosphatidic acid (PA or 1,2-diacyl-sn-glycerol 3-phosphate). Phosphatidic acid is transported to the mitochondrial outer membrane. Once in, it gets transported into the mitochondrial inner membrane. The phosphatidic acid reacts with cytidine triphosphate through a phosphatidate cytidyltransferase resulting in the release of a CDP-diacylglycerol (CDP-DG). The resulting compound reacts with a glycerol 3-phosphate through a CDP-diacylglycerol-glycerol-3-phosphate 3-phosphatidyltransferase resulting in the release of cytidine monophosphate and phosphatidylglycerophosphate (PGP). PGP reacts with phosphatidylglycerophosphatase GEP4 resulting in the release of phosphatidylglycerol (PG). PG reacts with a CDP-DG through a cardiolipin synthase resulting in the release of CL and cytidine monophosphate. Cardiolipin remodelling begins with the removal of an acyl chain to form 1-monolysocardiolipin (1-MLCL) via the lipase Cld1p. This is followed by the enzyme Taz1p transferring an acyl chain from a phospholipid (e.g. phosphatidylcholine) to reform cardiolipin.

## Proteins
Glycerol-3-phosphate O-acyltransferase 2 (GPT2, P36148); Glycerol-3-phosphate O-acyltransferase 1 (SCT1, P32784); acyl-CoA:lyso-phospholipid acyltransferase (ALE1, Q08548); Probable 1-acyl-sn-glycerol-3-phosphate acyltransferase (SLC1, P33333); Lipase 4 (TGL4, P36165); Lysophosphatidic acid:oleoyl-CoA acyltransferase 1 (LOA1, Q06508); Lipase 5 (TGL5, Q12043); CDP-diacylglycerol--glycerol-3-phosphate 3-phosphatidyltransferase (PGS1, P25578); Phosphatidate cytidylyltransferase, mitochondrial (TAM41, P53230); Phosphatidylglycerophosphatase GEP4, mitochondrial (GEP4, P38812); Protein UPS1, mitochondrial (UPS1, Q05776); Mitochondrial distribution and morphology protein 34 (MDM34, P53083); Phosphatidate cytidylyltransferase (CDS1, P38221); Mitochondrial distribution and morphology protein 35 (MDM35, O60200); Maintenance of mitochondrial morphology protein 1 (MMM1, P41800); Mitochondrial distribution and morphology protein 10 (MDM10, P18409); Mitochondrial distribution and morphology protein 12 (MDM12, Q92328); Cardiolipin synthase (CMP-forming) (CRD1, Q07560); lipase Cldp1 (CENPK1137D_3078, N1P9W4); transacylase Taz1p (CENPK1137D_1833, N1NWI7)

## Metabolites
(2E)-Hexadecenoyl-CoA; 1-MLCL(0:0/16:0/16:0/16:0); 1-palmitoylglycerol 3-phosphate; 2-MLCL(16:0/16:0/16:0/0:0); CDP-DG(12:0/18:0); CDP-DG(18:1(11Z)/24:1(9Z)); CL(12:0/18:0/18:1(11Z)/24:1(9Z)); Coenzyme A; Cytidine monophosphate; Cytidine triphosphate; Glycerol 3-phosphate; Glycerone phosphate; Hydrogen Ion; NADP; NADPH; PA(12:0/18:0); PG(12:0/18:0); PGP(12:0/18:0); Palmityl-CoA; Phosphate; Pyrophosphate; Water

## Steps
1. Hydrogen Ion + Glycerone phosphate + NADPH => NADP + Glycerol 3-phosphate
2. (2E)-Hexadecenoyl-CoA + Glycerol 3-phosphate => Coenzyme A + 1-palmitoylglycerol 3-phosphate; catalyst: Glycerol-3-phosphate O-acyltransferase (GPT2, SCT1)
3. Palmityl-CoA + 1-palmitoylglycerol 3-phosphate => Coenzyme A + PA(12:0/18:0); catalyst: oleoyl-CoA: lysophosphatidate acyltransferase (LOA1, ALE1, TGL4, SLC1, TGL5)
4. Transport: PA(12:0/18:0) [Endoplasmic Reticulum] => PA(12:0/18:0) [Mitochondrial Outer Membrane]; transporter: ERMES COMPLEX (MMM1, MDM12, MDM10, MDM34)
5. Transport: PA(12:0/18:0) [Mitochondrial Outer Membrane] => PA(12:0/18:0) [Inner Membrane]; transporter: Ups1/Mdm35p heterodimer (UPS1, MDM35)
6. PA(12:0/18:0) + Cytidine triphosphate + Hydrogen Ion => CDP-DG(12:0/18:0) + Pyrophosphate; catalyst: Phosphatidate cytidylyltransferase (CDS1, TAM41); EC 2.7.7.41
7. CDP-DG(12:0/18:0) + Glycerol 3-phosphate => Cytidine monophosphate + Hydrogen Ion + PGP(12:0/18:0); catalyst: CDP-diacylglycerol--glycerol-3-phosphate 3-phosphatidyltransferase (PGS1); EC 2.7.8.5
8. Water + PGP(12:0/18:0) => PG(12:0/18:0) + Phosphate; catalyst: Phosphatidylglycerophosphatase GEP4, mitochondrial (GEP4); EC 3.1.3.27
9. PG(12:0/18:0) + CDP-DG(18:1(11Z)/24:1(9Z)) => Cytidine monophosphate + Hydrogen Ion + CL(12:0/18:0/18:1(11Z)/24:1(9Z)); catalyst: Cardiolipin synthase (CMP-forming) (CRD1); EC 2.7.8.41
10. CL(12:0/18:0/18:1(11Z)/24:1(9Z)) => CL(12:0/18:0/18:1(11Z)/24:1(9Z)) (the change is not specified)
11. CL(12:0/18:0/18:1(11Z)/24:1(9Z)) => 1-MLCL(0:0/16:0/16:0/16:0); catalyst: lipase Cldp1 (CENPK1137D_3078)
12. 1-MLCL(0:0/16:0/16:0/16:0) => 2-MLCL(16:0/16:0/16:0/0:0)
13. 2-MLCL(16:0/16:0/16:0/0:0) => 2-MLCL(16:0/16:0/16:0/0:0) (the change is not specified)
14. 2-MLCL(16:0/16:0/16:0/0:0) => CL(12:0/18:0/18:1(11Z)/24:1(9Z)); catalyst: transacylase Taz1p (CENPK1137D_1833)

Pathway: Cardiolipin Biosynthesis CL(12:0/18:0/18:1(11Z)/24:1(9Z)) (SMP0007069, PW007927)